One subsystem of Path2Models BMID000000140585, a genome-scale metabolic model of Francisella tularensis subsp. tularensis (strain WY96-3418): 1 reaction and 4 genes.
The model assigns no subsystems; reactions are grouped by the KEGG pathway of their KEGG reaction, so a group may be only a fragment of its pathway. Arrows are two-way because the pipeline did not curate directions.

1. Acetyl-CoA:carbon-dioxide ligase (ADP-forming), EC 6.4.1.2
   H(+) + malonyl-CoA(5-) + ADP + phosphate <-> acetyl-CoA(4-) + ATP + bicarbonate  (intracellular)
   Genes: FTW_0793 or FTW_1597 or FTW_1598 or FTW_1706

Subsystem: Tetracycline biosynthesis